Lactobacillus murinus DSM 20452 = NBRC 14221 (Tjmoutinho/Lactobacillus): Vitamin B6 metabolism
Organism: Ligilactobacillus murinus DSM 20452 = NBRC 14221
7 reactions and 6 genes.
The model file names no subsystems; reactions are grouped by the subsystem or pathway that their identifiers have in BiGG, VMH, KEGG or MetaCyc, so a group may be only a fragment of its pathway.

1. D-erythrose 4-phosphate:NAD+ oxidoreductase, EC 1.2.1.72
   H2O + NAD + D-Erythrose4-phosphate → NADH + 2 H+ + 4-Phosphoerythronate  (cytosol)
   Genes: 1423772_._4_._peg_._1103

2. ATP:pyridoxal 5'-phosphotransferase, EC 2.7.1.35
   ATP + Pyridoxal ⇌ ADP + Pyridoxal phosphate + H+  (cytosol)
   Genes: (1423772_._4_._peg_._1209 or 1423772_._4_._peg_._836) or 1423772_._4_._peg_._1917

3. O-Phospho-4-hydroxy-L-threonine phospho-lyase (adding water), EC 4.2.3.1
   H2O + 4-(Phosphonooxy)-threonine → Phosphate + 4-Hydroxy-L-threonine  (cytosol)
   Genes: 1423772_._4_._peg_._1919

4. ATP:pyridoxine 5'-phosphotransferase, EC 2.7.1.-, 2.7.1.35
   ATP + Pyridoxol ⇌ ADP + H+ + Pyridoxine phosphate  (cytosol)
   Genes: (1423772_._4_._peg_._1209 or 1423772_._4_._peg_._836) or 1423772_._4_._peg_._1917

5. ATP:pyridoxal 5'-phosphotransferase, EC 2.7.1.35
   ATP + PM ⇌ ADP + H+ + Pyridoxamine phosphate  (cytosol)
   Genes: (1423772_._4_._peg_._1209 or 1423772_._4_._peg_._836) or 1423772_._4_._peg_._1917

6. O-Phospho-4-hydroxy-L-threonine:2-oxoglutarate aminotransferase, EC 2.6.1.52
   2-Oxoglutarate + 4-(Phosphonooxy)-threonine ⇌ L-Glutamate + 2-Oxo-3-hydroxy-4-phosphobutanoate  (cytosol)
   Genes: 1423772_._4_._peg_._1754

7. Pyridoxal 5-phosphate synthase
   L-Glutamine + Glyceraldehyde3-phosphate + D-Ribulose5-phosphate → 3 H2O + Phosphate + Pyridoxal phosphate + L-Glutamate + H+  (cytosol)

Genes: 1423772_._4_._peg_._1103, 1423772_._4_._peg_._1209, 1423772_._4_._peg_._836, 1423772_._4_._peg_._1917, 1423772_._4_._peg_._1919, 1423772_._4_._peg_._1754